# De Novo Triacylglycerol Biosynthesis TG(20:0/19:0/22:0) (SMP0158282)

Organism: Bos taurus
Category: Metabolite Pathway / Metabolic
Propagated by homology from SMP0026258

## Description
A triglyceride (TG, triacylglycerol, TAG, or triacylglyceride) is an ester derived from glycerol and three fatty acids. Triglycerides are the main constituents of body fat in humans and other animals, as well as vegetable fat. They are also present in the blood to enable the bidirectional transference of adipose fat and blood glucose from the liver, and are a major component of human skin oils. (Wikipedia) De novo biosynthesis of triglycerides is also known as the phosphatidic acid pathway, and it is mainly associated with the liver and adipose tissue. All membrane-localized enzymes are coloured dark green in the image. First, dihydroxyacetone phosphate (or glycerone phosphate) from glycolysis is used by the cytosolic enzyme glycerol-3-phosphate dehydrogenase [NAD(+)] to synthesize sn-glycerol 3-phosphate. Second, the mitochondrial outer membrane enzyme glycerol-3-phosphate acyltransferase esterifies an acyl-group to the sn-1 position of sn-glycerol 3-phosphate to form 1-acyl-sn-glycerol 3-phosphate (lysophosphatidic acid or LPA). The next three steps are localized to the endoplasmic reticulum membrane. The enzyme 1-acyl-sn-glycerol-3-phosphate acyltransferase converts LPA into phosphatidic acid (1,2-diacyl-sn-glycerol 3-phosphate) by esterifying an acyl-group to the sn-2 position of the glycerol backbone. Next, magnesium-dependent phosphatidate phosphatase catalyzes the conversion of phosphatidic acid into diacylglycerol. Last, the enzyme diacylglycerol O-acyltransferase synthesizes triacylglycerol from diacylglycerol and a fatty acyl-CoA.

## Reactions among these elements
1. Dihydroxyacetone phosphate + NADH => Glycerol 3-phosphate + NAD; catalysed by Glycerol-3-phosphate dehydrogenase [NAD(+)], cytoplasmic (GPD1)
2. Eicosanoyl-CoA + Glycerol 3-phosphate => Coenzyme A + LysoPA(20:0/0:0); catalysed by Glycerol-3-phosphate acyltransferase (GNPAT)
3. LysoPA(20:0/0:0) + Nonadecanoyl-CoA => Coenzyme A + PA(20:0/19:0); catalysed by 1-Acyl-sn-glycerol-3-phosphate acyltransferase (AGPAT1)
4. PA(20:0/19:0) + Water => DG(20:0/19:0/0:0) + Phosphate; catalysed by Phosphatidate phosphatase
5. DG(20:0/19:0/0:0) + Docosanoyl-CoA => TG(20:0/19:0/22:0) + Coenzyme A; catalysed by Diacylglycerol O-acyltransferase

## Proteins
Glycerol-3-phosphate dehydrogenase [NAD(+)], cytoplasmic (GPD1, Q5EA88)

## Metabolites
Coenzyme A; DG(20:0/19:0/0:0); Dihydroxyacetone phosphate; Docosanoyl-CoA; Eicosanoyl-CoA; Glycerol 3-phosphate; Hydrogen Ion; LysoPA(20:0/0:0); NAD; NADH; Nonadecanoyl-CoA; PA(20:0/19:0); Phosphate; TG(20:0/19:0/22:0); Water

## References
PMID 16305752, PMID 16276094, PMID 11860120, PMID 19393038, PMID 11827942, PMID 12077321